Terpenoid backbone biosynthesis in Rothia mucilaginosa (strain DY-18)
Subsystem of Path2Models BMID000000141962, a genome-scale metabolic model of Rothia mucilaginosa (strain DY-18). It holds 17 reactions and 27 genes.
The model assigns no subsystems; reactions are grouped by the KEGG pathway of their KEGG reaction, so a group may be only a fragment of its pathway. Arrows are two-way because the pipeline did not curate directions.

1. 1-Deoxy-D-xylulose-5-phosphate pyruvate-lyase (carboxylating), EC 2.2.1.7
   H(+) + pyruvate + D-glyceraldehyde 3-phosphate <-> CO(2) + 1-deoxy-D-xylulose 5-phosphate(2-)  (intracellular)
   Genes: RMDY18_12350 or MetaCyc_GH63_1212_MONOMER

2. 1-Deoxy-D-xylulose-5-phosphate isomeroreductase, EC 1.1.1.267
   H(+) + NADPH + 1-deoxy-D-xylulose 5-phosphate(2-) <-> 2-C-methyl-D-erythritol 4-phosphate(2-) + NADP(+)  (intracellular)
   Genes: RMDY18_14920 or MetaCyc_GH63_991_MONOMER or MetaCyc_GH63_1468_MONOMER

3. CTP: 2-C-Methyl-D-erythritol 4-phosphate cytidylyltransferase, EC 2.7.7.60
   H(+) + diphosphate(3-) + 4-CDP-2-C-methyl-D-erythritol(2-) <-> H(+) + 2-C-methyl-D-erythritol 4-phosphate(2-) + CTP(3-)  (intracellular)
   Genes: RMDY18_17290 or MetaCyc_GH63_1125_MONOMER or MetaCyc_GH63_1705_MONOMER

4. dimethyallyl diphosphate:NADP+ oxidoreductase, EC 1.17.1.2
   Dimethylallyl diphosphate + H2O + NADP(+) <-> H(+) + NADPH + 1-hydroxy-2-methyl-2-(E)-butenyl 4-diphosphate  (intracellular)
   Genes: RMDY18_05660 or MetaCyc_GH63_561_MONOMER

5. (E)-4-hydroxy-3-methylbut-2-en-1-yl-diphosphate:oxidized ferredoxin oxidoreductase (hydrating), EC 1.17.7.1
   H(+) + 2-C-methyl-D-erythritol 2,4-cyclic diphosphate(2-) + 2 reduced ferredoxin <-> 2 oxidized ferredoxin + H2O + 1-hydroxy-2-methyl-2-(E)-butenyl 4-diphosphate  (intracellular)
   Genes: RMDY18_14880

6. R08210, EC 1.17.1.2
   Dimethylallyl diphosphate + H2O + NAD(+) <-> H(+) + NADH(2-) + 1-hydroxy-2-methyl-2-(E)-butenyl 4-diphosphate  (intracellular)
   Genes: RMDY18_05660

7. isopentenyl-diphosphate:NAD(P)+ oxidoreductase, EC 1.17.1.2
   H2O + NADP(+) + Isopentenyl diphosphate <-> H(+) + NADPH + 1-hydroxy-2-methyl-2-(E)-butenyl 4-diphosphate  (intracellular)
   Genes: RMDY18_05660 or MetaCyc_GH63_561_MONOMER

8. isopentenyl-diphosphate:NAD+ oxidoreductase, EC 1.17.1.2
   H2O + NAD(+) + Isopentenyl diphosphate <-> H(+) + NADH(2-) + 1-hydroxy-2-methyl-2-(E)-butenyl 4-diphosphate  (intracellular)
   Genes: RMDY18_05660

9. ATP:4-(Cytidine 5'-diphospho)-2-C-methyl-D-erythritol 2-phosphotransferase, EC 2.7.1.148
   H(+) + 4-CDP-2-C-methyl-D-erythritol 2-phosphate + ADP <-> 4-CDP-2-C-methyl-D-erythritol(2-) + ATP  (intracellular)
   Genes: RMDY18_15960 or MetaCyc_GH63_1569_MONOMER

10. 2-Phospho-4-(cytidine 5'-diphospho)-2-C-methyl-D-erythritol CMP-lyase (cyclizing), EC 4.6.1.12
   4-CDP-2-C-methyl-D-erythritol 2-phosphate <-> 2-C-methyl-D-erythritol 2,4-cyclic diphosphate(2-) + CMP  (intracellular)
   Genes: RMDY18_17280 or MetaCyc_GH63_1704_MONOMER

11. Isopentenyl-diphosphate delta3-delta2-isomerase, EC 5.3.3.2
   Dimethylallyl diphosphate <-> Isopentenyl diphosphate  (intracellular)

12. GPPSYN-RXN, EC 2.5.1.1, 2.5.1.10, 2.5.1.29
   Dimethylallyl diphosphate + Isopentenyl diphosphate <-> Geranyl diphosphate + diphosphate(3-)  (intracellular)
   Genes: RMDY18_13640

13. Z-farnesyl diphosphate synthase, EC 2.5.1.68
   3 H(+) + Geranyl diphosphate + Isopentenyl diphosphate <-> diphosphate(3-) + (2Z,6E)-Farnesyl diphosphate  (intracellular)
   Genes: RMDY18_16210

14. Geranyl-diphosphate:isopentenyl-diphosphate geranyltrans-transferase, EC 2.5.1.1, 2.5.1.10, 2.5.1.29
   Geranyl diphosphate + Isopentenyl diphosphate <-> diphosphate(3-) + Farnesyl diphosphate  (intracellular)
   Genes: RMDY18_13640

15. (2E,6E)-farnesyl-diphosphate:isopentenyl-diphosphate cistransferase (adding 8 isopentenyl units), EC 2.5.1.31
   Farnesyl diphosphate + 8 Isopentenyl diphosphate <-> 8 diphosphate(3-) + Undecaprenyl diphosphate  (intracellular)
   Genes: RMDY18_10600 or MetaCyc_GH63_90_MONOMER or MetaCyc_GH63_939_MONOMER or MetaCyc_GH63_1038_MONOMER or MetaCyc_GH63_1062_MONOMER or MetaCyc_GH63_1593_MONOMER

16. trans,trans-Farnesyl-diphosphate:isopentenyl-diphosphate farnesyltranstransferase, EC 2.5.1.29
   Farnesyl diphosphate + Isopentenyl diphosphate <-> diphosphate(3-) + Geranylgeranyl diphosphate  (intracellular)
   Genes: RMDY18_13640 or MetaCyc_GH63_380_MONOMER or MetaCyc_GH63_1300_MONOMER or MetaCyc_GH63_1340_MONOMER

17. (2E,6E)-farnesyl-diphosphate:isopentenyl-diphosphate farnesyltranstransferase (adding 4 isopentenyl units), EC 2.5.1.30
   Farnesyl diphosphate + 4 Isopentenyl diphosphate <-> 4 diphosphate(3-) + all-trans-Heptaprenyl diphosphate  (intracellular)
   Genes: RMDY18_03820

Genes: RMDY18_12350, MetaCyc_GH63_1212_MONOMER, RMDY18_14920, MetaCyc_GH63_991_MONOMER, MetaCyc_GH63_1468_MONOMER, RMDY18_17290, MetaCyc_GH63_1125_MONOMER, MetaCyc_GH63_1705_MONOMER, RMDY18_15960, MetaCyc_GH63_1569_MONOMER, RMDY18_17280, MetaCyc_GH63_1704_MONOMER, RMDY18_14880, RMDY18_05660, MetaCyc_GH63_561_MONOMER, RMDY18_13640, RMDY18_16210, RMDY18_10600, MetaCyc_GH63_90_MONOMER, MetaCyc_GH63_939_MONOMER, MetaCyc_GH63_1038_MONOMER, MetaCyc_GH63_1062_MONOMER, MetaCyc_GH63_1593_MONOMER, MetaCyc_GH63_380_MONOMER, MetaCyc_GH63_1300_MONOMER, MetaCyc_GH63_1340_MONOMER, RMDY18_03820